Pantothenate and CoA biosynthesis - Bifidobacterium adolescentis BBMN23
KEGG pathway bado00770
Organism: Bifidobacterium adolescentis BBMN23 (Prokaryotes > Bacteria > Actinomycetota > Bifidobacterium)
Derived from the reference map by orthology, which does not show that the pathway is active here.
Only part of this genome's gene assignments is listed here.
Class: Metabolism > Metabolism of cofactors and vitamins

Coenzyme A biosynthesis, pantothenate => CoA (module M00120, complete in this genome):
1) Pantothenate => D-4'-Phosphopantothenate. ATP + Pantothenate <=> ADP + D-4'-Phosphopantothenate (R03018, EC 2.7.1.33). Catalysed by type III pantothenate kinase: BBMN23_0520.
2) D-4'-Phosphopantothenate => (R)-4'-Phosphopantothenoyl-L-cysteine. CTP + D-4'-Phosphopantothenate + L-Cysteine <=> CMP + Diphosphate + (R)-4'-Phosphopantothenoyl-L-cysteine (R04231, EC 6.3.2.5). Catalysed by phosphopantothenoylcysteine decarboxylase / phosphopantothenate---cysteine ligase: BBMN23_0521.
3) (R)-4'-Phosphopantothenoyl-L-cysteine => Pantetheine 4'-phosphate. (R)-4'-Phosphopantothenoyl-L-cysteine <=> Pantetheine 4'-phosphate + CO2 (R03269, EC 4.1.1.36). Catalysed by phosphopantothenoylcysteine decarboxylase / phosphopantothenate---cysteine ligase: BBMN23_0521.
4) Pantetheine 4'-phosphate <=> Dephospho-CoA. ATP + Pantetheine 4'-phosphate <=> Diphosphate + Dephospho-CoA (R03035, EC 2.7.7.3). Catalysed by pantetheine-phosphate adenylyltransferase: BBMN23_0253.
5) Dephospho-CoA => CoA. ATP + Dephospho-CoA <=> ADP + CoA (R00130, EC 2.7.1.24). Catalysed by dephospho-CoA kinase: BBMN23_0738.

Further reactions:
* L-Valine <=> 3-Methyl-2-oxobutanoic acid. L-Valine + 2-Oxoglutarate <=> 3-Methyl-2-oxobutanoic acid + L-Glutamate (R01214, EC 2.6.1.42). Catalysed by branched-chain amino acid aminotransferase: BBMN23_0869.
* CoA + Apo-[acyl-carrier protein] => Acyl-carrier protein + Adenosine 3',5'-bisphosphate. CoA + Apo-[acyl-carrier protein] <=> Adenosine 3',5'-bisphosphate + Acyl-carrier protein (R01625, EC 2.7.8.7). Catalysed by holo-[acyl-carrier protein] synthase: BBMN23_0285.
* Pyruvate => (S)-2-Acetolactate. (S)-2-Acetolactate + CO2 <=> 2 Pyruvate (R00226, EC 2.2.1.6). Catalysed by acetolactate synthase I/II/III large subunit: BBMN23_0248; acetolactate synthase I/III small subunit: BBMN23_0247.
* (S)-2-Acetolactate => (R)-2,3-Dihydroxy-3-methylbutanoate. (R)-2,3-Dihydroxy-3-methylbutanoate + NADP+ <=> (S)-2-Acetolactate + NADPH + H+ (R04439, EC 1.1.1.86). Catalysed by ketol-acid reductoisomerase: BBMN23_0078, BBMN23_0079.
* (R)-2,3-Dihydroxy-3-methylbutanoate => 3-Methyl-2-oxobutanoic acid. (R)-2,3-Dihydroxy-3-methylbutanoate <=> 3-Methyl-2-oxobutanoic acid + H2O (R04441, EC 4.2.1.9). Catalysed by dihydroxy-acid dehydratase: BBMN23_0583.
* Pantetheine => Pantetheine 4'-phosphate. ATP + Pantetheine <=> ADP + Pantetheine 4'-phosphate (R02971, EC 2.7.1.33). Catalysed by type III pantothenate kinase: BBMN23_0520.
* N-((R)-Pantothenoyl)-L-cysteine => (R)-4'-Phosphopantothenoyl-L-cysteine. ATP + N-((R)-Pantothenoyl)-L-cysteine <=> ADP + (R)-4'-Phosphopantothenoyl-L-cysteine (R04391, EC 2.7.1.33). Catalysed by type III pantothenate kinase: BBMN23_0520.

Modules complete in this genome:
* Valine/isoleucine biosynthesis, pyruvate => valine / 2-oxobutanoate => isoleucine (M00019)
* Coenzyme A biosynthesis, pantothenate => CoA (M00120)
